One subsystem of AGORA2 Escherichia coli O157 H7 str Sakai, a genome-scale metabolic model of Escherichia coli O157 H7 str Sakai, version 2.01: 23 reactions and 18 genes.

reaction | equation | compartment | EC | gene rule | PMID
oxidoreductase | 2-Octaprenyl-3-methyl-6-methoxy-1,4-benzoquinone + NADPH + O2 -> H2O + NADP+ + 2-Octaprenyl-3-methyl-5-hydroxy-6-methoxy-1,4-benzoquinone | cytosol | 1.14.13.- | 386585.9.814_16.peg | -
3-demethylubiquinone-9 3-o-methyltransferase | S-Adenosyl-L-methionine + 2-Octaprenyl-3-methyl-5-hydroxy-6-methoxy-1,4-benzoquinone <-> S-Adenosyl-L-homocysteine + Ubiquinone-8 | cytosol | 2.1.1.64 | 386585.9.3249_11.peg or 386585.9.3249_11.peg | -
S-adenosylmethione,2-demthylmenaquinone methyltransferase (menaquinone 7) | S-Adenosyl-L-homocysteine + Menaquinol 7 + NADP+ -> 2-Demethylmenaquinone 7 + S-Adenosyl-L-methionine + NADPH | cytosol | - | - | -
1,4-dihydroxy-2-naphthoate polyprenyltransferase | 2-Demethylmenaquinone 7 + CO2 + NADH + Diphosphate -> 1,4-Dihydroxy-2-naphthoate + all-trans-Heptaprenyl diphosphate + NAD+ | cytosol | 2.5.1.74 | - | -
1,4-dihydroxy-2-naphthoate octaprenyltransferase (EC 2.5.1.74) | 1,4-Dihydroxy-2-naphthoate + Phytyl diphosphate <-> CO2 + Demethylphylloquinone + H+ + Diphosphate | cytosol | 2.5.1.74 | 386585.9.peg.5079 | -
2-heptaprenyl-1,4-naphthoquinone methyltransferase (EC 2.1.1.163) | S-Adenosyl-L-methionine + Demethylphylloquinone <-> S-Adenosyl-L-homocysteine + H+ + phylloquinone | cytosol | 2.1.1.- | 386585.9.peg.4972 or 386585.9.peg.4972 | -
S-adenosylmethione:2-demthylmenaquinone methyltransferase (menaquinone 8) | 2-Demethylmenaquinone 8 + S-Adenosyl-L-methionine <-> S-Adenosyl-L-homocysteine + H+ + Menaquinone 8 | cytosol | - | 386585.9.4972.peg | -
1,4-dihydroxy-2-naphthoate octaprenyltransferase | 1,4-Dihydroxy-2-naphthoate + all-trans-Octaprenyl diphosphate -> 2-Demethylmenaquinone 8 + CO2 + H+ + Diphosphate | cytosol | - | 386585.9.5079.peg | -
1,4-dihydroxy-2-naphthoate octaprenyltransferase | 1,4-Dihydroxy-2-naphthoate + H+ + all-trans-Octaprenyl diphosphate -> 2-Demethylmenaquinol 8 + CO2 + Diphosphate | cytosol | 2.5.1.74 | 386585.9.peg.5079 | -
2-octaprenyl-6-hydroxyphenol methylase | 2-Octaprenyl-6-hydroxyphenol + S-Adenosyl-L-methionine -> 2-Octaprenyl-6-methoxyphenol + S-Adenosyl-L-homocysteine + H+ | cytosol | 2.1.1.222, 2.1.1.64 | 386585.9.3249_11.peg or 386585.9.3249_11.peg | -
2-octaprenyl-6-methoxyphenol hydroxylase | 2-Octaprenyl-6-methoxyphenol + O2 -> 2-Octaprenyl-6-methoxy-1,4-benzoquinone + H2O | cytosol | 1.14.13.- | 386585.9.3943.peg | -
Chorismate pyruvate lyase | chorismate -> 4-hydroxybenzoate + Pyruvate | cytosol | 4.1.3.40 | 386585.9.5245_1.peg | -
Hydroxybenzoate octaprenyltransferase | 4-hydroxybenzoate + all-trans-Octaprenyl diphosphate -> 3-Octaprenyl-4-hydroxybenzoate + Diphosphate | cytosol | 2.5.1.39 | 386585.9.5246_4.peg | -
Octaprenyl-hydroxybenzoate decarboxylase | 3-Octaprenyl-4-hydroxybenzoate + H+ -> 2-Octaprenylphenol + CO2 | cytosol | 4.1.1.- | 386585.9.4980_6.peg | -
2 succinyl 6 hydroxy 2 4 cyclohexadiene 1 carboxylate synthase | 2-Oxoglutarate + H+ + Isochorismate <-> 2-Succinyl-6-hydroxy-2,4-cyclohexadiene-1-carboxylate + CO2 + Pyruvate | cytosol | 4.2.99.20, 2.2.1.9 | - | -
O-succinylbenzoate-CoA synthase | 2-Succinyl-6-hydroxy-2,4-cyclohexadiene-1-carboxylate -> H2O + o-Succinylbenzoate | cytosol | 4.2.1.- | 386585.9.3286.peg | -
o-succinylbenzoate-CoA ligase | ATP + CoA + o-Succinylbenzoate -> AMP + Diphosphate + O-Succinylbenzoyl-CoA | cytosol | 6.2.1.26 | 386585.9.3285.peg | -
1,4-dihydroxy-2-naphthoyl-CoA synthase | H+ + O-Succinylbenzoyl-CoA -> 1,4-Dihydroxy-2-naphthoyl-CoA + H2O | cytosol | - | - | -
1,4-dihydroxy-2-naphthoyl-CoA hydrolase | 1,4-Dihydroxy-2-naphthoyl-CoA + H2O -> CoA + 1,4-Dihydroxy-2-naphthoate + H+ | cytosol | - | 386585.9.2506.peg | -
naphthoate synthase | O-Succinylbenzoyl-CoA -> CoA + 1,4-Dihydroxy-2-naphthoate | cytosol | 4.1.3.36 | 386585.9.3287.peg | -
isochorismate synthase | chorismate <-> Isochorismate | cytosol | 5.4.99.6 | 386585.9.742.peg or 386585.9.3290.peg | -
2-succinyl-5-enolpyruvyl-6-hydroxy-3-cyclohexene-1-carboxylic-acid synthase | 2-Oxoglutarate + H+ + Isochorismate -> 2-Succinyl-5-enolpyruvyl-6-hydroxy-3-cyclohexene-1-carboxylate + CO2 | cytosol | 2.2.1.9 | 386585.9.3289.peg | -
2-succinyl-6-hydroxy-2,4-cyclohexadiene-1-carboxylate synthase | 2-Succinyl-5-enolpyruvyl-6-hydroxy-3-cyclohexene-1-carboxylate -> 2-Succinyl-6-hydroxy-2,4-cyclohexadiene-1-carboxylate + Pyruvate | cytosol | 4.2.99.20 | 386585.9.3288.peg | -

Genes: 386585.9.814_16.peg, 386585.9.3943.peg, 386585.9.4972.peg, 386585.9.5245_1.peg, 386585.9.peg.5079, 386585.9.5079.peg, 386585.9.3249_11.peg, 386585.9.5246_4.peg, 386585.9.742.peg, 386585.9.3290.peg, 386585.9.2506.peg, 386585.9.3287.peg, 386585.9.4980_6.peg, 386585.9.peg.4972, 386585.9.3289.peg, 386585.9.3288.peg, 386585.9.3285.peg, 386585.9.3286.peg

Subsystem: Ubiquinone and other terpenoid-quinone biosynthesis